Pyrimidine metabolism in Escherichia coli O127:H6 (strain E2348/69 / EPEC)
Subsystem of Path2Models BMID000000140531, a genome-scale metabolic model of Escherichia coli O127:H6 (strain E2348/69 / EPEC). It holds 91 reactions and 95 genes.
The model assigns no subsystems; reactions are grouped by the KEGG pathway of their KEGG reaction, so a group may be only a fragment of its pathway. Arrows are two-way because the pipeline did not curate directions.

1. ATP:UMP phosphotransferase, EC 2.7.4.14, 2.7.4.22, 2.7.4.25, 2.7.4.4
   UDP + ADP <-> ATP + UMP(2-)  (intracellular)
   Genes: E2348C_0176 or E2348C_0903 or MetaCyc_GJAO_179_MONOMER or MetaCyc_GJAO_936_MONOMER

2. UMP:diphosphate phospho-alpha-D-ribosyltransferase, EC 2.4.2.9
   uracil + 5-phosphoribosyl diphosphate <-> diphosphate(3-) + UMP(2-)  (intracellular)
   Genes: E2348C_2723 or MetaCyc_GJAO_2811_MONOMER

3. Orotidine-5'-phosphate:diphosphate phospho-alpha-D-ribosyl-transferase, EC 2.4.2.10
   orotate + 5-phosphoribosyl diphosphate <-> diphosphate(3-) + orotidine 5'-phosphate(3-)  (intracellular)
   Genes: E2348C_3891 or MetaCyc_GJAO_4033_MONOMER

4. orotidine-5'-phosphate carboxy-lyase (UMP-forming), EC 4.1.1.23
   H(+) + orotidine 5'-phosphate(3-) <-> CO(2) + UMP(2-)  (intracellular)
   Genes: E2348C_1473 or MetaCyc_GJAO_1521_MONOMER

5. ATP:uridine 5'-phosphotransferase, EC 2.7.1.48
   H(+) + ADP + UMP(2-) <-> uridine + ATP  (intracellular)
   Genes: E2348C_2208 or MetaCyc_GJAO_2283_MONOMER

6. UTP:uridine 5'-phosphotransferase, EC 2.7.1.48
   2 H(+) + UDP + UMP(2-) <-> UTP (3-) + uridine  (intracellular)
   Genes: E2348C_2208

7. GTP:uridine 5'-phosphotransferase, EC 2.7.1.48
   H(+) + uridine + GTP <-> H(+) + GDP(2-) + UMP(2-)  (intracellular)
   Genes: E2348C_2208 or MetaCyc_GJAO_2283_MONOMER

8. GTP:cytidine 5'-phosphotransferase, EC 2.7.1.-, 2.7.1.48
   H(+) + cytidine + GTP <-> H(+) + GDP(2-) + CMP  (intracellular)
   Genes: E2348C_2208

9. ITP:uridine 5'-phosphotransferase, EC 2.7.1.48
   2 H(+) + UMP(2-) + IDP <-> uridine + ITP(3-)  (intracellular)
   Genes: E2348C_2208

10. ITP:cytidine 5'-phosphotransferase, EC 2.7.1.48
   2 H(+) + CMP + IDP <-> cytidine + ITP(3-)  (intracellular)
   Genes: E2348C_2208

11. ATP:cytidine 5'-phosphotransferase, EC 2.7.1.-, 2.7.1.48, 2.7.1.76
   H(+) + CMP + ADP <-> ATP + cytidine  (intracellular)
   Genes: E2348C_2208

12. UTP:cytidine 5'-phosphotransferase, EC 2.7.1.48
   2 H(+) + UDP + CMP <-> UTP (3-) + cytidine  (intracellular)
   Genes: E2348C_2208

13. dATP:cytidine 5'-phosphotransferase, EC 2.7.1.48
   H(+) + CMP + dADP <-> dATP + cytidine  (intracellular)
   Genes: E2348C_2208

14. dGTP:cytidine 5'-phosphotransferase, EC 2.7.1.48
   2 H(+) + CMP + dGDP <-> cytidine + dGTP(3-)  (intracellular)
   Genes: E2348C_2208

15. dTTP:cytidine 5'-phosphotransferase, EC 2.7.1.48
   2 H(+) + dTDP + CMP <-> cytidine + dTTP(3-)  (intracellular)
   Genes: E2348C_2208

16. dCTP:cytidine 5'-phosphotransferase, EC 2.7.1.48
   2 H(+) + CMP + dCDP <-> cytidine + dCTP(3-)  (intracellular)
   Genes: E2348C_2208

17. dUTP:cytidine 5'-phosphotransferase, EC 2.7.1.48
   2 H(+) + CMP + dUDP <-> cytidine + dUTP(3-)  (intracellular)
   Genes: E2348C_2208

18. Cytidine-5'-monophosphate phosphohydrolase, EC 3.1.3.1, 3.1.3.2, 3.1.3.5
   H2O + CMP <-> cytidine + phosphate  (intracellular)
   Genes: E2348C_0415 or E2348C_2431 or E2348C_3014 or E2348C_4671

19. Cytidine aminohydrolase, EC 3.5.4.5
   H(+) + H2O + cytidine <-> NH4(+) + uridine  (intracellular)
   Genes: E2348C_2289 or MetaCyc_GJAO_2366_MONOMER

20. CTP aminohydrolase, EC 3.5.4.13
   H(+) + H2O + CTP(3-) <-> UTP (3-) + NH4(+)  (intracellular)
   Genes: E2348C_2207

21. UTP:ammonia ligase (ADP-forming), EC 6.3.4.2
   2 H(+) + CTP(3-) + ADP + phosphate <-> UTP (3-) + NH4(+) + ATP  (intracellular)
   Genes: E2348C_3047

22. Cytosine aminohydrolase, EC 3.5.4.1
   H(+) + H2O + cytosine <-> NH4(+) + uracil  (intracellular)
   Genes: E2348C_0296 or MetaCyc_GJAO_308_MONOMER

23. dCTP aminohydrolase, EC 3.5.4.13, 3.5.4.14
   H(+) + H2O + dCTP(3-) <-> NH4(+) + dUTP(3-)  (intracellular)
   Genes: E2348C_2207 or MetaCyc_GJAO_2282_MONOMER

24. dUTP:uridine 5'-phosphotransferase, EC 2.7.1.48
   2 H(+) + dUDP + UMP(2-) <-> uridine + dUTP(3-)  (intracellular)
   Genes: E2348C_2208

25. 2'-Deoxyuridine 5'-triphosphate:oxydized-thioredoxin 2'-oxidoreductase, EC 1.17.4.2
   thioredoxin disulfide + H2O + dUTP(3-) <-> UTP (3-) + thioredoxin  (intracellular)
   Genes: E2348C_4564

26. 2'-Deoxyuridine 5'-diphosphate:oxidized-thioredoxin 2'-oxidoreductase, EC 1.17.4.1
   thioredoxin + UDP <-> thioredoxin disulfide + H2O + dUDP  (intracellular)
   Genes: E2348C_2378 or E2348C_2379 or E2348C_2940 or E2348C_2941

27. ATP:dUDP phosphotransferase, EC 2.7.4.6
   H(+) + ATP + dUDP <-> dUTP(3-) + ADP  (intracellular)
   Genes: E2348C_2801 or MetaCyc_GJAO_2891_MONOMER

28. dUTP nucleotidohydrolase, EC 3.6.1.19, 3.6.1.23
   H2O + dUTP(3-) <-> H(+) + diphosphate(3-) + dUMP  (intracellular)
   Genes: E2348C_3888 or E2348C_3207 or MetaCyc_GJAO_4029_MONOMER

29. ATP:dUMP phosphotransferase, EC 2.7.4.14, 2.7.4.22, 2.7.4.25, 2.7.4.4, 2.7.4.9, 2.7.4.-
   dUDP + ADP <-> dUMP + ATP  (intracellular)
   Genes: E2348C_1190

30. ATP:deoxyuridine 5'-phosphotransferase, EC 2.7.1.21, 2.7.1.76
   H(+) + dUMP + ADP <-> ATP + 2'-deoxyuridine  (intracellular)
   Genes: E2348C_1365 or MetaCyc_GJAO_1409_MONOMER

31. Deoxycytidine aminohydrolase, EC 3.5.4.14, 3.5.4.5
   H(+) + H2O + 2'-deoxycytidine <-> NH4(+) + 2'-deoxyuridine  (intracellular)
   Genes: E2348C_2289 or MetaCyc_GJAO_2366_MONOMER

32. deoxyuridine:orthophosphate 2-deoxy-D-ribosyltransferase, EC 2.4.2.1, 2.4.2.2, 2.4.2.23, 2.4.2.4
   2'-deoxyuridine + phosphate <-> uracil + 2-deoxy-alpha-D-ribose 1-phosphate(2-)  (intracellular)
   Genes: E2348C_4682 or E2348C_4680 or MetaCyc_GJAO_4868_MONOMER

33. thymidine:phosphate deoxy-alpha-D-ribosyltransferase, EC 2.4.2.2, 2.4.2.4
   thymidine + phosphate <-> thymine + 2-deoxy-alpha-D-ribose 1-phosphate(2-)  (intracellular)
   Genes: E2348C_4680 or MetaCyc_GJAO_4868_MONOMER

34. 5-Methylcytosine aminohydrolase, EC 3.5.4.1
   H(+) + H2O + 5-methylcytosine <-> NH4(+) + thymine  (intracellular)
   Genes: E2348C_0296

35. R09983, EC 3.5.1.-
   H(+) + H2O + (Z)-3-aminoacrylate <-> NH4(+) + 3-oxopropanoate  (intracellular)
   Genes: E2348C_1060

36. 3-hydroxypropionate:NADP+ oxidoreductase, EC 1.1.1.-, 1.1.1.298
   H(+) + 3-oxopropanoate + NADPH <-> NADP(+) + 3-hydroxypropanoate  (intracellular)
   Genes: E2348C_1659 or E2348C_1059

37. NADPH:oxidized-thioredoxin oxidoreductase, EC 1.6.4.5, 1.8.1.9
   H(+) + thioredoxin disulfide + NADPH <-> thioredoxin + NADP(+)  (intracellular)
   Genes: E2348C_0884 or MetaCyc_GJAO_917_MONOMER

38. 2'-Deoxyuridine 5'-triphosphate:oxydized-thioredoxin 2'-oxidoreductase, EC 1.17.4.2
   thioredoxin + CTP(3-) <-> thioredoxin disulfide + H2O + dCTP(3-)  (intracellular)
   Genes: E2348C_4564

39. dCTP:uridine 5'-phosphotransferase, EC 2.7.1.48
   2 H(+) + dCDP + UMP(2-) <-> uridine + dCTP(3-)  (intracellular)
   Genes: E2348C_2208

40. ATP:dCDP phosphotransferase, EC 2.7.4.6
   H(+) + ATP + dCDP <-> dCTP(3-) + ADP  (intracellular)
   Genes: E2348C_2801 or MetaCyc_GJAO_2891_MONOMER

41. Deoxycytidine triphosphate:DNA deoxynucleotidyltransferase (DNA-directed), EC 2.7.7.7
   diphosphate(3-) + DNA <-> dCTP(3-) + DNA  (intracellular)
   Genes: E2348C_0189 or E2348C_0215 or E2348C_0405 or E2348C_0540 or E2348C_1191 or E2348C_1967 or E2348C_4012 or E2348C_4170 or E2348C_4583 or E2348C_4669

42. deoxythymidine triphosphate:DNA deoxynucleotidyltransferase (DNA-directed), EC 2.7.7.7
   diphosphate(3-) + DNA <-> dTTP(3-) + DNA  (intracellular)
   Genes: E2348C_0189 or E2348C_0215 or E2348C_0405 or E2348C_0540 or E2348C_1191 or E2348C_1967 or E2348C_4012 or E2348C_4170 or E2348C_4583 or E2348C_4669

43. dTTP:uridine 5'-phosphotransferase, EC 2.7.1.48
   2 H(+) + dTDP + UMP(2-) <-> uridine + dTTP(3-)  (intracellular)
   Genes: E2348C_2208

44. ATP:dTDP phosphotransferase, EC 2.7.4.6
   H(+) + dTDP + ATP <-> dTTP(3-) + ADP  (intracellular)
   Genes: E2348C_2801

45. dATP:uridine 5'-phosphotransferase, EC 2.7.1.48
   H(+) + dADP + UMP(2-) <-> dATP + uridine  (intracellular)
   Genes: E2348C_2208

46. dGTP:uridine 5'-phosphotransferase, EC 2.7.1.48
   2 H(+) + dGDP + UMP(2-) <-> uridine + dGTP(3-)  (intracellular)
   Genes: E2348C_2208

47. Uridine 5'-monophosphate phosphohydrolase, EC 3.1.3.1, 3.1.3.2, 3.1.3.25, 3.1.3.31, 3.1.3.5, 3.1.4.16
   H2O + UMP(2-) <-> uridine + phosphate  (intracellular)
   Genes: E2348C_0415 or E2348C_2431 or E2348C_3014 or E2348C_4671

48. Uridine:phosphate alpha-D-ribosyltransferase, EC 2.4.2.2, 2.4.2.3
   uridine + phosphate <-> uracil + alpha-D-ribose 1-phosphate(2-)  (intracellular)
   Genes: E2348C_4145 or MetaCyc_GJAO_4299_MONOMER

49. Cytidine:orthophosphate alpha-D-ribosyltransferase, EC 2.4.2.2
   cytidine + phosphate <-> alpha-D-ribose 1-phosphate(2-) + cytosine  (intracellular)
   Genes: E2348C_2308

50. Cytidine ribohydrolase, EC 3.2.2.1, 3.2.2.3, 3.2.2.8
   H2O + cytidine <-> beta-D-ribose + cytosine  (intracellular)
   Genes: E2348C_2308

51. uracil,FMNH2:oxygen oxidoreductase (uracil hydroxylating, ring-opening), EC 1.14.99.46
   H(+) + (Z)-3-ureidoacrylate peracid + flavin mononucleotide <-> uracil + FMNH2 + dioxygen  (intracellular)
   Genes: E2348C_1058 or E2348C_1063

52. uracil hydro-lyase (adding D-ribose 5-phosphate;pseudouridine-5'-phosphate-forming), EC 3.2.-.-, 4.2.1.70
   H2O + pseudouridine 5'-phosphate(2-) <-> uracil + D-ribose 5-phosphate  (intracellular)
   Genes: E2348C_2311

53. 5,6-Dihydrouracil:NAD+ oxidoreductase, EC 1.3.1.1
   H(+) + NADH(2-) + uracil <-> 5,6-dihydrouracil + NAD(+)  (intracellular)
   Genes: MetaCyc_GJAO_2370_MONOMER

54. 5,6-Dihydrouracil amidohydrolase, EC 3.5.2.2
   H2O + 5,6-dihydrouracil <-> H(+) + N-carbamoyl-beta-alaninate  (intracellular)
   Genes: E2348C_3125

55. (S)-dihydroorotate:NAD+ oxidoreductase, EC 1.3.1.14, 1.3.3.2, 1.3.99.11
   H(+) + NADH(2-) + orotate <-> (S)-dihydroorotate + NAD(+)  (intracellular)
   Genes: E2348C_0931 or MetaCyc_GJAO_964_MONOMER

56. (S)-dihydroorotate amidohydrolase, EC 3.5.2.3
   H2O + (S)-dihydroorotate <-> H(+) + N-carbamoyl-L-aspartate(2-)  (intracellular)
   Genes: E2348C_1152 or MetaCyc_GJAO_1187_MONOMER

57. carbamoyl-phosphate:L-aspartate carbamoyltransferase, EC 2.1.3.2
   H(+) + N-carbamoyl-L-aspartate(2-) + phosphate <-> carbamoyl phosphate(2-) + L-aspartate(1-)  (intracellular)
   Genes: E2348C_4570 or E2348C_4571 or MetaCyc_GJAO_3236_MONOMER or MetaCyc_GJAO_4754_MONOMER or MetaCyc_GJAO_4755_MONOMER

58. hydrogen-carbonate:L-glutamine amido-ligase (ADP-forming, carbamate-phosphorylating), EC 6.3.5.5
   H2O + 2 ATP + L-glutamine zwitterion + bicarbonate <-> 2 H(+) + carbamoyl phosphate(2-) + 2 ADP + L-glutamate + phosphate  (intracellular)
   Genes: E2348C_0032 or E2348C_0033 or MetaCyc_GJAO_33_MONOMER or MetaCyc_GJAO_34_MONOMER

59. UTP:L-glutamine amido-ligase (ADP-forming), EC 6.3.4.2
   2 H(+) + CTP(3-) + ADP + L-glutamate + phosphate <-> UTP (3-) + H2O + ATP + L-glutamine zwitterion  (intracellular)
   Genes: E2348C_3047 or MetaCyc_GJAO_3153_MONOMER

60. UTP:RNA uridylyltransferase, EC 2.7.7.48, 2.7.7.52, 2.7.7.6
   diphosphate(3-) + A 3'-phosphopolynucleotide <-> UTP (3-) + A 3'-phosphopolynucleotide  (intracellular)
   Genes: E2348C_3558 or E2348C_3913 or E2348C_4294 or E2348C_4295

61. polyribonucleotide:phosphate uridylyltransferase, EC 2.7.7.8
   UDP + A 3'-phosphopolynucleotide <-> A 3'-phosphopolynucleotide + phosphate  (intracellular)
   Genes: E2348C_3445

62. CTP:RNA cytidylyltransferase (DNA-directed), EC 2.7.7.48, 2.7.7.6
   A 3'-phosphopolynucleotide + CTP(3-) <-> diphosphate(3-) + A 3'-phosphopolynucleotide  (intracellular)
   Genes: E2348C_3558 or E2348C_3913 or E2348C_4294 or E2348C_4295

63. polyribonucleotide:phosphate cytidylyltransferase, EC 2.7.7.8
   CDP + A 3'-phosphopolynucleotide <-> A 3'-phosphopolynucleotide + phosphate  (intracellular)
   Genes: E2348C_3445

64. Uridine triphosphate pyrophosphohydrolase, EC 3.1.3.31, 3.1.4.1, 3.6.1.19, 3.6.1.23, 3.6.1.8, 3.6.1.9
   H(+) + diphosphate(3-) + UMP(2-) <-> UTP (3-) + H2O  (intracellular)
   Genes: E2348C_3048 or E2348C_3207

65. ATP:UDP phosphotransferase, EC 2.7.4.6
   H(+) + UDP + ATP <-> UTP (3-) + ADP  (intracellular)
   Genes: E2348C_2801 or MetaCyc_GJAO_2891_MONOMER

66. UTP phosphohydrolase, EC 3.1.3.31, 3.1.3.8, 3.6.1.15, 3.6.1.28, 3.6.1.3, 3.6.1.39, 3.6.1.5, 3.6.1.6, 3.6.1.9, 3.6.3.44, 3.6.4.1, 3.6.4.12, 3.6.4.13, 3.6.4.2, 3.6.4.8, 3.6.4.9
   H(+) + H(+) + UDP + phosphate <-> UTP (3-) + H2O  (intracellular)

67. CTP diphosphohydrolase (diphosphate-forming), EC 3.6.1.-, 3.6.1.19, 3.6.1.8
   H2O + CTP(3-) <-> H(+) + diphosphate(3-) + CMP  (intracellular)
   Genes: E2348C_3048 or MetaCyc_GJAO_1945_MONOMER

68. (S)-dihydroorotate:fumarate oxidoreductase, EC 1.3.98.1
   orotate + succinate(2-) <-> (S)-dihydroorotate + fumarate(2-)  (intracellular)
   Genes: E2348C_0931 or MetaCyc_GJAO_964_MONOMER

69. (S)-dihydroorotate:quinone oxidoreductase, EC 1.3.5.2
   orotate + a quinol <-> a quinone + (S)-dihydroorotate  (intracellular)
   Genes: E2348C_0931

70. 5,6-Dihydrothymine:NAD+ oxidoreductase, EC 1.3.1.1
   H(+) + NADH(2-) + thymine <-> 5,6-dihydrothymine + NAD(+)  (intracellular)
   Genes: MetaCyc_GJAO_2370_MONOMER

71. 5,6-Dihydrothymine amidohydrolase, EC 3.5.2.2
   H2O + 5,6-dihydrothymine <-> H(+) + 3-ureido-isobutyrate  (intracellular)
   Genes: E2348C_3125

72. 2'-Deoxycytidine diphosphate:oxidized-thioredoxin 2'-oxidoreductase, EC 1.17.4.1
   thioredoxin + CDP <-> thioredoxin disulfide + H2O + dCDP  (intracellular)
   Genes: E2348C_2378 or E2348C_2379 or E2348C_2940 or E2348C_2941 or MetaCyc_GJAO_2457_MONOMER or MetaCyc_GJAO_2458_MONOMER or MetaCyc_GJAO_3040_MONOMER or MetaCyc_GJAO_3041_MONOMER

73. ATP:dCMP phosphotransferase, EC 2.7.4.14, 2.7.4.25, 2.7.4.-
   dCDP + ADP <-> dCMP(2-) + ATP  (intracellular)
   Genes: E2348C_0903 or MetaCyc_GJAO_936_MONOMER

74. 2'-Deoxycytidine 5'-monophosphate phosphohydrolase, EC 3.1.3.-, 3.1.3.5
   H2O + dCMP(2-) <-> 2'-deoxycytidine + phosphate  (intracellular)
   Genes: E2348C_0415 or E2348C_2431 or E2348C_3014 or E2348C_4671

75. dCDP nucleotidohydrolase, EC 3.6.1.12, 3.6.1.15, 3.6.1.19, 3.6.1.6, 3.6.1.9
   H2O + dCDP <-> H(+) + dCMP(2-) + phosphate  (intracellular)
   Genes: E2348C_0903

76. 5,10-Methylenetetrahydrofolate:dUMP C-methyltransferase, EC 2.1.1.45
   (6R)-5,10-methylenetetrahydrofolate + dUMP <-> dTMP + dihydrofolate(2-)  (intracellular)
   Genes: E2348C_3096 or MetaCyc_GJAO_3207_MONOMER

77. ATP:dTMP phosphotransferase, EC 2.7.4.12, 2.7.4.9
   dTDP + ADP <-> dTMP + ATP  (intracellular)
   Genes: E2348C_1190 or MetaCyc_GJAO_1227_MONOMER

78. Thymidylate 5'-phosphohydrolase, EC 3.1.3.35, 3.1.3.5
   H2O + dTMP <-> thymidine + phosphate  (intracellular)
   Genes: E2348C_0415 or E2348C_2431 or E2348C_3014 or E2348C_4671

79. ATP:thymidine 5'-phosphotransferase, EC 2.7.1.21
   H(+) + dTMP + ADP <-> ATP + thymidine  (intracellular)
   Genes: E2348C_1365 or MetaCyc_GJAO_1409_MONOMER

80. UDP-glucose glucophosphohydrolase, EC 3.6.1.45, 3.6.1.8, 3.6.1.9
   H2O + UDP-D-glucose(2-) <-> 2 H(+) + UMP(2-) + alpha-D-glucose 1-phosphate(2-)  (intracellular)
   Genes: E2348C_3048

81. UDP phosphohydrolase, EC 3.1.3.31, 3.6.1.15, 3.6.1.22, 3.6.1.42, 3.6.1.5, 3.6.1.6, 3.6.1.9, 3.6.4.9
   UDP + H2O <-> H(+) + UMP(2-) + phosphate  (intracellular)

82. ATP:pseudouridine 5'-phosphotransferase, EC 2.7.1.83
   H(+) + pseudouridine 5'-phosphate(2-) + ADP <-> ATP + pseudouridine  (intracellular)
   Genes: E2348C_2306 or E2348C_2312

83. 2',3'-Cyclic UMP 3'-nucleotidohydrolase, EC 3.1.4.16
   H2O + 2',3'-cyclic UMP <-> H(+) + 3'-UMP  (intracellular)
   Genes: E2348C_4544

84. 2',3'-Cyclic CMP 3'-nucleotidohydrolase, EC 3.1.4.16
   H2O + 2',3'-cyclic CMP <-> H(+) + 3'-CMP  (intracellular)
   Genes: E2348C_4544

85. (Z)-3-ureidoacrylate-peracid amidohydrolase, EC 3.5.1.-, 3.5.1.110
   H2O + (Z)-3-ureidoacrylate peracid <-> H(+) + (Z)-3-aminoperacrylic acid + carbamate  (intracellular)
   Genes: E2348C_1062

86. R09982
   (Z)-3-aminoperacrylic acid <-> (Z)-3-aminoacrylate  (intracellular)
   Genes: E2348C_1061

87. Ureidoacrylate amidohydrolase, EC 3.5.1.110
   H2O + (Z)-3-ureidoacrylate <-> H(+) + (Z)-3-aminoacrylate + carbamate  (intracellular)
   Genes: E2348C_1062

88. ATP:CDP phosphotransferase, EC 2.7.4.3, 2.7.4.6
   H(+) + CDP + ATP <-> CTP(3-) + ADP  (intracellular)
   Genes: E2348C_2801 or MetaCyc_GJAO_2891_MONOMER

89. CTP phosphohydrolase, EC 3.1.3.2, 3.1.3.8, 3.1.4.16, 3.1.4.37, 3.6.1.15, 3.6.1.28, 3.6.1.3, 3.6.1.5, 3.6.1.6, 3.6.1.9, 3.6.3.44, 3.6.4.1, 3.6.4.12, 3.6.4.13, 3.6.4.2, 3.6.4.8, 3.6.4.9
   H2O + CTP(3-) <-> H(+) + CDP + phosphate  (intracellular)

90. ATP:CMP phosphotransferase, EC 2.7.4.14, 2.7.4.25, 2.7.4.3
   CDP + ADP <-> ATP + CMP  (intracellular)
   Genes: E2348C_0903 or MetaCyc_GJAO_936_MONOMER

91. CDP phosphohydrolase, EC 3.1.3.2, 3.1.3.31, 3.1.4.16, 3.1.4.37, 3.6.1.15, 3.6.1.5, 3.6.1.6, 3.6.1.9, 3.6.4.9
   H2O + CDP <-> H(+) + CMP + phosphate  (intracellular)

Genes: E2348C_2378, E2348C_2379, E2348C_2940, E2348C_2941, E2348C_0176, E2348C_0903, MetaCyc_GJAO_179_MONOMER, MetaCyc_GJAO_936_MONOMER, E2348C_0032, E2348C_0033, MetaCyc_GJAO_33_MONOMER, MetaCyc_GJAO_34_MONOMER, E2348C_4570, E2348C_4571, MetaCyc_GJAO_3236_MONOMER, MetaCyc_GJAO_4754_MONOMER, MetaCyc_GJAO_4755_MONOMER, E2348C_1152, MetaCyc_GJAO_1187_MONOMER, E2348C_0931, MetaCyc_GJAO_964_MONOMER, E2348C_3891, MetaCyc_GJAO_4033_MONOMER, E2348C_3445, E2348C_3558, E2348C_3913, E2348C_4294, E2348C_4295, E2348C_2801, MetaCyc_GJAO_2891_MONOMER, E2348C_2207, E2348C_3047, MetaCyc_GJAO_3153_MONOMER, E2348C_2723, MetaCyc_GJAO_2811_MONOMER, E2348C_2208, MetaCyc_GJAO_2283_MONOMER, E2348C_0415, E2348C_2431, E2348C_3014, E2348C_4671, E2348C_4145, MetaCyc_GJAO_4299_MONOMER, E2348C_3125, E2348C_2289, MetaCyc_GJAO_2366_MONOMER, E2348C_0296, MetaCyc_GJAO_308_MONOMER, E2348C_2308, E2348C_0884, MetaCyc_GJAO_917_MONOMER, E2348C_4564, MetaCyc_GJAO_2457_MONOMER, MetaCyc_GJAO_2458_MONOMER, MetaCyc_GJAO_3040_MONOMER, MetaCyc_GJAO_3041_MONOMER, MetaCyc_GJAO_2282_MONOMER, E2348C_0189, E2348C_0215, E2348C_0405, E2348C_0540, E2348C_1191, E2348C_1967, E2348C_4012, E2348C_4170, E2348C_4583, E2348C_4669, E2348C_3888, E2348C_3207, MetaCyc_GJAO_4029_MONOMER, E2348C_1190, E2348C_1365, MetaCyc_GJAO_1409_MONOMER, E2348C_4682, E2348C_4680, MetaCyc_GJAO_4868_MONOMER, E2348C_3096, MetaCyc_GJAO_3207_MONOMER, MetaCyc_GJAO_1227_MONOMER, E2348C_2306, E2348C_2312, E2348C_1473, MetaCyc_GJAO_1521_MONOMER, E2348C_3048, E2348C_4544, MetaCyc_GJAO_1945_MONOMER, E2348C_1058, E2348C_1063, E2348C_1062, E2348C_1659, E2348C_1059, E2348C_1061, E2348C_1060, E2348C_2311, MetaCyc_GJAO_2370_MONOMER